One subsystem of Path2Models BMID000000141361, a genome-scale metabolic model of Escherichia fergusonii (strain ATCC 35469 / DSM 13698 / CDC 0568-73): 26 reactions and 27 genes.
The model assigns no subsystems; reactions are grouped by the KEGG pathway of their KEGG reaction, so a group may be only a fragment of its pathway. Arrows are two-way because the pipeline did not curate directions.

1. 5,10-Methylenetetrahydrofolate:dUMP C-methyltransferase, EC 2.1.1.45
   (6R)-5,10-methylenetetrahydrofolate + dUMP ⇌ dTMP + dihydrofolate(2-)  (intracellular)
   Genes: EFER_2760 or MetaCyc_GJJM_2764_MONOMER

2. 5,6,7,8-tetrahydrofolate:NAD+ oxidoreductase, EC 1.5.1.3
   H(+) + NADH(2-) + dihydrofolate(2-) ⇌ (6S)-5,6,7,8-tetrahydrofolate + NAD(+)  (intracellular)
   Genes: EFER_0056 or EFER_1431

3. dihydrofolate:NAD+ oxidoreductase, EC 1.5.1.3
   H(+) + NADH(2-) + folate ⇌ dihydrofolate(2-) + NAD(+)  (intracellular)
   Genes: EFER_0056

4. 5,6,7,8-tetrahydrofolate:NADP+ oxidoreductase, EC 1.5.1.3
   H(+) + dihydrofolate(2-) + NADPH ⇌ NADP(+) + (6S)-5,6,7,8-tetrahydrofolate  (intracellular)
   Genes: EFER_0056 or EFER_1431 or MetaCyc_GJJM_57_MONOMER or MetaCyc_GJJM_1425_MONOMER

5. dihydrofolate:NADP+ oxidoreductase, EC 1.5.1.3
   H(+) + NADPH + folate ⇌ dihydrofolate(2-) + NADP(+)  (intracellular)
   Genes: EFER_0056

6. 5-methyltetrahydrofolate:NADP+ oxidoreductase, EC 1.5.1.20, 1.7.99.5
   H(+) + (6R)-5,10-methylenetetrahydrofolate + NADPH ⇌ 5-methyltetrahydrofolate(2-) + NADP(+)  (intracellular)
   Genes: EFER_3821

7. 5-Methyltetrahydrofolate:L-homocysteine S-methyltransferase, EC 2.1.1.13, 2.1.1.14
   L-methionine zwitterion + (6S)-5,6,7,8-tetrahydrofolate ⇌ homocysteine zwitterion + 5-methyltetrahydrofolate(2-)  (intracellular)
   Genes: EFER_4072 or EFER_3671 or MetaCyc_GJJM_4063_MONOMER

8. 5-methyltetrahydrofolate:NAD+ oxidoreductase, EC 1.5.1.20
   H(+) + NADH(2-) + (6R)-5,10-methylenetetrahydrofolate ⇌ 5-methyltetrahydrofolate(2-) + NAD(+)  (intracellular)
   Genes: EFER_3821 or MetaCyc_GJJM_3819_MONOMER

9. 5-methyltetrahydrofolate:ferredoxin oxidoreductase, EC 1.5.7.1
   2 H(+) + 2 reduced ferredoxin + (6R)-5,10-methylenetetrahydrofolate ⇌ 2 oxidized ferredoxin + 5-methyltetrahydrofolate(2-)  (intracellular)
   Genes: EFER_3821

10. Trimethylsulfonium:tetrahydrofolate N-methyltransferase, EC 2.1.1.19
   H(+) + 5-methyltetrahydrofolate(2-) + dimethyl sulfide ⇌ trimethylsulfonium + (6S)-5,6,7,8-tetrahydrofolate  (intracellular)

11. 10-Formyltetrahydrofolate:5'-phosphoribosylglycinamide formyltransferase, EC 2.1.2.2
   H(+) + N(2)-formyl-N(1)-(5-phospho-D-ribosyl)glycinamide(2-) + (6S)-5,6,7,8-tetrahydrofolate ⇌ 10-formyltetrahydrofolate(2-) + N(1)-(5-phospho-D-ribosyl)glycinamide(1-)  (intracellular)
   Genes: EFER_0676 or EFER_1224 or EFER_3748 or MetaCyc_GJJM_672_MONOMER

12. 10-Formyltetrahydrofolate:5'-phosphoribosyl-5-amino-4-imidazolecarboxamide formyltransferase, EC 2.1.2.3
   10-formyltetrahydrofolate(2-) + 5-amino-1-(5-phospho-D-ribosyl)imidazole-4-carboxamide(2-) ⇌ 5-formamido-1-(5-phospho-D-ribosyl)imidazole-4-carboxamide(2-) + (6S)-5,6,7,8-tetrahydrofolate  (intracellular)
   Genes: EFER_3748 or EFER_0676 or EFER_1224 or MetaCyc_GJJM_3753_MONOMER

13. 5,10-Methylenetetrahydrofolate:glycine hydroxymethyltransferase, EC 2.1.2.1
   (6R)-5,10-methylenetetrahydrofolate + H2O + glycine ⇌ L-serine + (6S)-5,6,7,8-tetrahydrofolate  (intracellular)
   Genes: EFER_0634 or EFER_3825 or EFER_2841 or MetaCyc_GJJM_627_MONOMER or MetaCyc_GJJM_3823_MONOMER

14. S-aminomethyldihydrolipoylprotein:(6S)-tetrahydrofolate aminomethyltransferase (ammonia-forming), EC 2.1.2.10
   NH4(+) + dihydrolipoylprotein + (6R)-5,10-methylenetetrahydrofolate ⇌ (6S)-5,6,7,8-tetrahydrofolate + S(8)-aminomethyldihydrolipoylprotein  (intracellular)
   Genes: EFER_2841 or EFER_0634 or EFER_3825

15. 10-Formyltetrahydrofolate amidohydrolase, EC 3.5.1.10
   H2O + 10-formyltetrahydrofolate(2-) ⇌ H(+) + formate + (6S)-5,6,7,8-tetrahydrofolate  (intracellular)
   Genes: EFER_1723 or MetaCyc_GJJM_1716_MONOMER

16. Formate:tetrahydrofolate ligase (ADP-forming), EC 3.5.4.9, 6.3.4.3
   ATP + formate + (6S)-5,6,7,8-tetrahydrofolate ⇌ 10-formyltetrahydrofolate(2-) + ADP + phosphate  (intracellular)
   Genes: EFER_0676 or EFER_1224 or EFER_3748 or MetaCyc_GJJM_567_MONOMER

17. 5,10-Methenyltetrahydrofolate 5-hydrolase (decyclizing), EC 3.5.4.9, 6.3.4.3
   H2O + (6R)-5,10-methenyltetrahydrofolate ⇌ H(+) + 10-formyltetrahydrofolate(2-)  (intracellular)
   Genes: EFER_0571 or MetaCyc_GJJM_567_MONOMER

18. 10-Formyltetrahydrofolate:L-methionyl-tRNA N-formyltransferase, EC 2.1.2.9
   (6S)-5,6,7,8-tetrahydrofolate + N-formylmethionyl-tRNA(fMet) ⇌ 10-formyltetrahydrofolate(2-) + Met-tRNA(Met)  (intracellular)
   Genes: EFER_3271

19. R04326, EC 2.1.2.2
   H2O + N(1)-(5-phospho-D-ribosyl)glycinamide(1-) + (6R)-5,10-methenyltetrahydrofolate ⇌ 2 H(+) + N(2)-formyl-N(1)-(5-phospho-D-ribosyl)glycinamide(2-) + (6S)-5,6,7,8-tetrahydrofolate  (intracellular)
   Genes: EFER_0676 or EFER_1224

20. 5,6,7,8-tetrahydrofolate:NAD+ oxidoreductase, EC 1.5.1.3
   2 H(+) + 2 NADH(2-) + folate ⇌ (6S)-5,6,7,8-tetrahydrofolate + 2 NAD(+)  (intracellular)
   Genes: EFER_0056

21. 5,10-methylenetetrahydrofolate:NAD+ oxidoreductase, EC 1.5.1.15, 1.5.1.5
   (6R)-5,10-methylenetetrahydrofolate + NAD(+) ⇌ NADH(2-) + (6R)-5,10-methenyltetrahydrofolate  (intracellular)
   Genes: EFER_0571 or MetaCyc_GJJM_567_MONOMER

22. 5,10-methylenetetrahydrofolate:NADP+ oxidoreductase, EC 1.5.1.5
   (6R)-5,10-methylenetetrahydrofolate + NADP(+) ⇌ (6R)-5,10-methenyltetrahydrofolate + NADPH  (intracellular)
   Genes: EFER_0571 or MetaCyc_GJJM_567_MONOMER

23. 5-Formyltetrahydrofolate cyclo-ligase (ADP-forming), EC 6.3.3.2
   H(+) + ATP + 5-Formyltetrahydrofolate ⇌ H(+) + (6R)-5,10-methenyltetrahydrofolate + ADP + phosphate  (intracellular)
   Genes: EFER_2849

24. S-Aminomethyldihydrolipoylprotein:(6S)-tetrahydrofolate aminomethyltransferase (ammonia-forming), EC 2.1.2.10
   H2O + (6R)-5,10-methenyltetrahydrofolate ⇌ H(+) + 5-Formyltetrahydrofolate  (intracellular)
   Genes: EFER_2841

25. 5,6,7,8-tetrahydrofolate:NADP+ oxidoreductase, EC 1.5.1.3
   2 H(+) + 2 NADPH + folate ⇌ 2 NADP(+) + (6S)-5,6,7,8-tetrahydrofolate  (intracellular)
   Genes: EFER_0056

26. 5,10-Methylenetetrahydrofolate:D-alanine 2-hydroxymethyltransferase, EC 2.1.2.7
   D-alanine zwitterion + (6R)-5,10-methylenetetrahydrofolate + H2O ⇌ 2-methylserine zwitterion + (6S)-5,6,7,8-tetrahydrofolate  (intracellular)
   Genes: EFER_0634 or EFER_2841 or EFER_3825

Genes: EFER_0676, EFER_1224, EFER_3748, MetaCyc_GJJM_672_MONOMER, MetaCyc_GJJM_3753_MONOMER, EFER_2760, MetaCyc_GJJM_2764_MONOMER, EFER_0634, EFER_3825, EFER_2841, MetaCyc_GJJM_627_MONOMER, MetaCyc_GJJM_3823_MONOMER, EFER_4072, EFER_3671, MetaCyc_GJJM_4063_MONOMER, EFER_1723, MetaCyc_GJJM_1716_MONOMER, EFER_0056, EFER_1431, MetaCyc_GJJM_57_MONOMER, MetaCyc_GJJM_1425_MONOMER, EFER_3821, MetaCyc_GJJM_3819_MONOMER, EFER_0571, MetaCyc_GJJM_567_MONOMER, EFER_2849, EFER_3271

Subsystem: One carbon pool by folate